1262959.0 (lanl/friendlyNets): Starch and sucrose metabolism
Organism: Ruminococcus sp. CAG:488
10 reactions and 11 genes.
The model file names no subsystems; reactions are grouped by the subsystem or pathway that their identifiers have in BiGG, VMH, KEGG or MetaCyc, so a group may be only a fragment of its pathway.

- ATP + Glucose-1-phosphate => ADPglucose + PPi in the cytosol. ATP:alpha-D-glucose-1-phosphate adenylyltransferase (EC 2.7.7.27), encoded by CDA20221.1 and CDA20220.1.
- H2O + Amylotriose <=> D-Glucose + Maltose in the cytosol. Maltodextrin glucosidase (maltotriose) (EC 2.4.1.8, 3.2.1.20), encoded by CDA18870.1.
- Maltose + Maltotetraose <=> D-Glucose + Maltopentaose in the cytosol. Amylomaltase (maltotetraose) (EC 2.4.1.25, 2.4.1.8, 3.2.1.20), encoded by CDA20143.1.
- Phosphate + Maltose <=> beta-D-Glucose 1-phosphate + D-Glucose in the cytosol. Maltose:phosphate 1-beta-D-glucosyltransferase (EC 2.4.1.8), encoded by CDA20484.1.
- Maltose + Maltopentaose <=> Maltohexaose + D-Glucose in the cytosol. Amylomaltase (maltopentaose) (EC 2.4.1.25, 2.4.1.8, 3.2.1.20), encoded by CDA20143.1.
- Amylotriose + Maltose <=> D-Glucose + Maltotetraose in the cytosol. Amylomaltase (maltotriose) (EC 2.4.1.25, 2.4.1.8, 3.2.1.20), encoded by CDA20143.1.
- TRHL + H2O <=> 2 D-Glucose in the cytosol. alpha,alpha-Trehalose glucohydrolase (EC 3.2.1.28), encoded by CDA19273.1.
- H2O + Maltose => 2 D-Glucose in the cytosol. maltose glucohydrolase (EC 3.2.1.20), encoded by CDA18870.1 or CDA20029.1.
- CTP + Glucose-1-phosphate => PPi + CDP-glucose in the cytosol. CTP:alpha-D-glucose-1-phosphate cytidylyltransferase (EC 2.7.7.33), encoded by CDA20729.1.
- CELB + H2O => 2 D-Glucose in the cytosol. cellobiose glucohydrolase (EC 3.2.1.21, 3.2.1.74), encoded by CDA20327.1 or CDA18866.1 or CDA20435.1.